EMBL GEMs Bacillus fordii DSM 16014 CIP 108821: Glutamate metabolism
Organism: Bacillus fordii DSM 16014 CIP 108821
5 reactions and 9 genes.
The model file names no subsystems; reactions are grouped by the subsystem or pathway that their identifiers have in BiGG, VMH, KEGG or MetaCyc, so a group may be only a fragment of its pathway.

1. Glutamine synthetase (GLNS), EC 6.3.1.2
   ATP + L-Glutamate + Ammonium → ADP + L-Glutamine + H+ + Phosphate  (cytosol)
   Genes: WP_018705010.1 or WP_018708062.1 or WP_026319949.1

2. Glutaminase (GLUN), EC 6.3.5.5
   L-Glutamine + H2O → L-Glutamate + Ammonium  (cytosol)
   Genes: WP_026319712.1

3. Glutamate dehydrogenase  NAD (GLUDxi), EC 1.4.1.4
   L-Glutamate + H2O + NAD+ → 2-Oxoglutarate + H+ + NADH + Ammonium  (cytosol)
   Genes: WP_018707629.1 or WP_018708974.1

4. Glutamate dehydrogenase (NADP) (GLUDy), EC 1.4.1.4
   L-Glutamate + H2O + NADP+ ⇌ 2-Oxoglutarate + H+ + NADPH + Ammonium  (cytosol)
   Genes: WP_018707529.1

5. Glutamate synthase (NADPH) (GLUSy), EC 1.4.1.13
   2-Oxoglutarate + L-Glutamine + H+ + NADPH → 2 L-Glutamate + NADP+  (cytosol)
   Genes: WP_018706126.1 and WP_018707014.1

Genes: WP_018705010.1, WP_018708062.1, WP_026319949.1, WP_018707629.1, WP_018708974.1, WP_018707529.1, WP_026319712.1, WP_018706126.1, WP_018707014.1